Protein export - Staphylococcus aureus subsp. aureus JKD6159 (CA-MRSA)
KEGG pathway suj03060
Organism: Staphylococcus aureus subsp. aureus JKD6159 (CA-MRSA) (Prokaryotes > Bacteria > Bacilli > Staphylococcus)
Genes are placed on KEGG's reference pathway by orthology. The organism may not use every step.
Class: Genetic Information Processing > Folding, sorting and degradation

[Genes]
  secY (SAA6159_02137): preprotein translocase subunit SecY [K03076]
  secY2 (SAA6159_02549): accessory Sec system protein translocase subunit SecY2 [K03076]
  secE (SAA6159_00488): preprotein translocase subunit SecE [K03073]
  secG (SAA6159_00735): preprotein translocase subunit SecG [K03075]
  secDF (SAA6159_01569): protein translocase subunit SecDF [K12257]
  yajC (SAA6159_01570): preprotein translocase subunit YajC [K03210]
  yidC (SAA6159_02004): membrane protein insertase YidC [K03217]
  secA (SAA6159_00708): preprotein translocase subunit SecA [K03070; EC 7.4.2.8]
  secA2 (SAA6159_02545): accessory Sec system translocase SecA2 [K03070; EC 7.4.2.8]
  ffh (SAA6159_01090): signal recognition particle protein [K03106; EC 3.6.5.4]
  ffs (SAA6159_02765): signal recognition particle sRNA large type [K01983]
  ftsY (SAA6159_01088): signal recognition particle-docking protein FtsY [K03110]
  SAA6159_00321: twin-arginine translocase TatA/TatE family subunit [K03116]
  tatC (SAA6159_00320): twin-arginine translocase subunit TatC [K03118]
  lepB (SAA6159_00823): signal peptidase I [K03100; EC 3.4.21.89]
  lepB (SAA6159_00824): signal peptidase I [K03100; EC 3.4.21.89]
  lspA (SAA6159_01049): signal peptidase II [K03101; EC 3.4.23.36]
